AGORA2 Escherichia coli 2872000: Methane metabolism
Organism: Escherichia coli 2872000
5 reactions and 6 genes.

1. 6-phospho-3-hexuloisomerase (6P3HXI), EC 5.3.1.27
   D-arabino-6-Phospho-hex-3-ulose <-> D-Fructose 6-phosphate  (cytosol)
   Genes: EC2872000_RS20880 or WP_001705520.1

2. alpha,beta-Dihydroxyethyl-TPP:formaldehyde glycolaldehydetransferase (FALDGAT)
   alpha,beta-Dihydroxyethyl-ThDP + formaldehyde <-> glycerone + H+ + Thiamine diphosphate  (cytosol)
   Genes: WP_001704841.1

3. D-Xylulose-5-phosphate:formaldehyde glycolaldehydetransferase (X5PGAT)
   formaldehyde + D-xylulose 5-phosphate(2-) <-> glycerone + Glyceraldehyde 3-phosphate  (cytosol)
   Genes: WP_001704841.1

4. formaldehyde dehydrogenase (FALDH2), EC 1.1.1, 1.1.1.284
   hydroxymethylglutathione + NAD+ <-> S-formylglutathionate(1-) + H+ + NADH  (cytosol)
   Genes: WP_000842102.1 or EC2872000_RS02025

5. S-(hydroxymethyl)glutathione:NADP+ oxidoreductase (SHMGTyOX), EC 1.1.1.284
   S-(hydroxymethyl)glutathione(1-) + NADP+ <-> S-formylglutathionate(1-) + H+ + NADPH  (cytosol)
   Genes: WP_001704868.1 or (EC2872000_RS02025 or WP_000842102.1)

Genes: EC2872000_RS20880, WP_001705520.1, WP_001704841.1, WP_000842102.1, EC2872000_RS02025, WP_001704868.1